One subsystem of AGORA 1.03 Lactobacillus animalis KCTC 3501, a genome-scale metabolic model of Lactobacillus animalis KCTC 3501: 5 reactions and 5 genes.

1. Ferroxidase, EC 1.16.3.1
   4 Fe2+ + 4 proton + O2 → 4 Fe3+ + 2 Water  (cytosol)
   Genes: g.3735.peg.970

2. flavin reductase (NAD), EC 1.5.1.36, 1.5.1.41
   proton + Nicotinamide adenine dinucleotide - reduced + Riboflavin → Nicotinamide adenine dinucleotide + Reduced riboflavin  (cytosol)
   Genes: g.3735.peg.1685

3. GTP diphosphokinase, EC 2.7.6.5
   ATP + GTP → AMP + Guanosine 3-diphosphate 5-triphosphate + proton  (cytosol)
   Genes: ((g.3735.peg.1305)) or ((g.3735.peg.68))

4. Riboflavin Kinase, EC 2.7.1.26
   ATP + Riboflavin → ADP + FMN + proton  (cytosol)
   Genes: 930942.3.peg.1050

5. FMN Adenylyltransferase, EC 2.7.7.2
   ATP + FMN + proton → Flavin adenine dinucleotide oxidized + Diphosphate  (cytosol)
   Genes: 930942.3.peg.1050

Genes: g.3735.peg.970, g.3735.peg.1685, 930942.3.peg.1050, g.3735.peg.1305, g.3735.peg.68

Subsystem: Vitamin B2 metabolism